One subsystem of Path2Models BMID000000140595, a genome-scale metabolic model of Desulfovibrio vulgaris (strain Miyazaki F / DSM 19637): 14 reactions and 14 genes.
The model assigns no subsystems; reactions are grouped by the KEGG pathway of their KEGG reaction, so a group may be only a fragment of its pathway. Arrows are two-way because the pipeline did not curate directions.

1. alpha-D-Glucose 6-phosphate ketol-isomerase, EC 5.3.1.9
   beta-D-fructofuranose 6-phosphate(2-) <=> alpha-D-glucose 6-phosphate(2-)  (intracellular)
   Genes: DvMF_2202
   KEGG R02740

2. alpha-D-Glucose 1-phosphate 1,6-phosphomutase, EC 5.4.2.10, 5.4.2.2, 5.4.2.5, 5.4.2.6, 5.4.2.8
   alpha-D-glucose 6-phosphate(2-) <=> alpha-D-glucose 1-phosphate(2-)  (intracellular)
   Genes: DvMF_0227 or DvMF_2673
   KEGG R00959

3. UTP:alpha-D-glucose-1-phosphate uridylyltransferase, EC 2.7.7.9
   H(+) + diphosphate(3-) + UDP-D-glucose(2-) <=> H(+) + UTP (3-) + alpha-D-glucose 1-phosphate(2-)  (intracellular)
   Genes: DvMF_0060 or DvMF_3172
   KEGG R00289

4. UDP-glucose glucophosphohydrolase, EC 3.6.1.45, 3.6.1.8, 3.6.1.9
   H2O + UDP-D-glucose(2-) <=> 2 H(+) + UMP(2-) + alpha-D-glucose 1-phosphate(2-)  (intracellular)
   Genes: DvMF_3078
   KEGG R00287

5. CTP:alpha-D-glucose-1-phosphate cytidylyltransferase, EC 2.7.7.33
   H(+) + diphosphate(3-) + CDP-D-glucose(2-) <=> H(+) + CTP(3-) + alpha-D-glucose 1-phosphate(2-)  (intracellular)
   Genes: DvMF_1908
   KEGG R00956

6. 1,4-alpha-D-Glucan:orthophosphate alpha-D-glucosyltransferase, EC 2.4.1.1
   linear maltodextrin + alpha-D-glucose 1-phosphate(2-) <=> starch + phosphate  (intracellular)
   Genes: DvMF_3147
   KEGG R02111, R06185

7. 1,4-alpha-D-Glucan:1,4-alpha-D-glucan 6-alpha-D-(1,4-alpha-D-glucano)-transferase, EC 2.4.1.18
   linear maltodextrin <=> starch  (intracellular)
   Genes: DvMF_0840
   KEGG R02110, R06186

8. ATP:alpha-D-glucose 6-phosphotransferase, EC 2.7.1.1, 2.7.1.2
   H(+) + alpha-D-glucose 6-phosphate(2-) + ADP <=> ATP + alpha-D-glucose  (intracellular)
   Genes: DvMF_0900
   KEGG R01786

9. maltose glucohydrolase, EC 3.2.1.20
   maltose + H2O <=> 2 alpha-D-glucose  (intracellular)
   Genes: DvMF_1705
   KEGG R00028, R06084

10. alpha-D-Glucose 6-phosphate phosphohydrolase, EC 3.1.3.9
   H2O + alpha-D-glucose 6-phosphate(2-) <=> phosphate + alpha-D-glucose  (intracellular)
   Genes: DvMF_0900
   KEGG R01788

11. UDP-glucose:NAD+ 6-oxidoreductase, EC 1.1.1.22
   H2O + UDP-D-glucose(2-) + 2 NAD(+) <=> 3 H(+) + 2 NADH(2-) + UDP-alpha-D-glucuronate(3-)  (intracellular)
   Genes: DvMF_0282
   KEGG R00286

12. UDP-glucuronate 4-epimerase, EC 5.1.3.6
   UDP-alpha-D-galacturonate <=> UDP-alpha-D-glucuronate(3-)  (intracellular)
   Genes: DvMF_2048
   KEGG R01385

13. 1,4-alpha-D-Glucan:1,4-alpha-D-glucan 4-alpha-D-glycosyltransferase, EC 2.4.1.25
   maltose <=> D-glucopyranose + linear maltodextrin  (intracellular)
   Genes: DvMF_1705
   KEGG R05196, R06069

14. ADP-glucose:1,4-alpha-D-glucan 4-alpha-D-glucosyltransferase, EC 2.4.1.21
   linear maltodextrin + ADP <=> ADP-D-glucose + linear maltodextrin  (intracellular)
   Genes: DvMF_0841
   KEGG R02421, R06049

Genes: DvMF_2202, DvMF_0227, DvMF_2673, DvMF_0900, DvMF_0060, DvMF_3172, DvMF_0282, DvMF_3078, DvMF_1908, DvMF_2048, DvMF_0840, DvMF_3147, DvMF_1705, DvMF_0841

Subsystem: Starch and sucrose metabolism